Path2Models BMID000000141957: Biosynthesis of unsaturated fatty acids
Organism: Simkania negevensis (strain ATCC VR-1471 / Z)
7 reactions and 7 genes.
The model assigns no subsystems; reactions are grouped by the KEGG pathway of their KEGG reaction, so a group may be only a fragment of its pathway. Arrows are two-way because the pipeline did not curate directions.

- H(+) + NADH(2-) + (2E)-Octadecenoyl-[acp] ⇌ Octadecanoyl-[acyl-carrier protein] + NAD(+) in the intracellular. R07765 (EC 1.3.1.93), encoded by SNE_A10990.
- Oleoyl-[acyl-carrier protein] + 2 H2O + an oxidized electron acceptor ⇌ Octadecanoyl-[acyl-carrier protein] + AH2 + dioxygen in the intracellular. Acyl-[acyl-carrier-protein],hydrogen-donor:oxygen oxidoreductase (EC 1.14.19.2), encoded by SNE_A08280.
- 2 H(+) + 2 ferrocytochrome b5 + stearoyl-CoA(4-) + dioxygen ⇌ 2 ferricytochrome b5 + 2 H2O + oleoyl-CoA(4-) in the intracellular. steroyl-CoA,hydrogen-donor:oxygen oxidoreductase (EC 1.14.19.1), encoded by SNE_A08280 or MetaCyc_GHY3_849_MONOMER.
- H2O + (2E)-Octadecenoyl-[acp] ⇌ 3-Hydroxyoctadecanoyl-[acp] in the intracellular. R07764 (EC 4.2.1.134), encoded by SNE_A21400.
- H(+) + 3-Oxostearoyl-[acp] + NADPH ⇌ 3-Hydroxyoctadecanoyl-[acp] + NADP(+) in the intracellular. R07763 (EC 1.1.1.100), encoded by SNE_A08240 or SNE_A10060.
- H(+) + 3-oxooctadecanoyl-CoA(4-) + NADPH ⇌ 3-hydroxyoctadecanoyl-CoA(4-) + NADP(+) in the intracellular. R07759 (EC 1.1.1.-, 1.1.1.211, 1.1.1.330), encoded by SNE_A08240 or SNE_A10060.
- CO(2) + 3-Oxostearoyl-[acp] + holo-[acyl-carrier protein] ⇌ carboxyacetyl-[acyl-carrier protein] + palmitoyl-[acyl-carrier protein] in the intracellular. R07762 (EC 2.3.1.179, 2.3.1.199, 2.3.1.41), encoded by SNE_A17070.

Genes: SNE_A10990, SNE_A21400, SNE_A17070, SNE_A08240, SNE_A10060, SNE_A08280, MetaCyc_GHY3_849_MONOMER